De Novo Triacylglycerol Biosynthesis TG(a-21:0/21:0/i-24:0) (SMP0038183, PW039087)

Organism: Homo sapiens
Category: Metabolic

Reactions and transport
1. NADH + Dihydroxyacetone phosphate + Hydrogen Ion => NAD + Glycerol 3-phosphate; enzyme: Glycerol-3-phosphate dehydrogenase [NAD(+)], cytoplasmic (GPD1)
2. Anteisoheneicosanoyl-CoA + Glycerol 3-phosphate => Coenzyme A + LPA(a-21:0/0:0); enzyme: Glycerol-3-phosphate acyltransferase 1, mitochondrial (GPAM)
3. Heneicosanoyl-CoA + LPA(a-21:0/0:0) => Coenzyme A + PA(a-21:0/21:0); enzyme: 1-acyl-sn-glycerol-3-phosphate acyltransferase alpha (AGPAT1)
4. PA(a-21:0/21:0) + Water => DG(a-21:0/21:0/0:0) + Phosphate; enzyme: Phosphatidate phosphatase LPIN1 (LPIN1)
5. Isotetracosanoyl-CoA + DG(a-21:0/21:0/0:0) => Coenzyme A + TG(a-21:0/21:0/i-24:0); enzyme: Diacylglycerol O-acyltransferase 1 (DGAT1)

Linked pathways
Glycolysis via Dihydroxyacetone phosphate

Proteins
Glycerol-3-phosphate acyltransferase 1, mitochondrial (GPAM, Q9HCL2); Glycerol-3-phosphate dehydrogenase [NAD(+)], cytoplasmic (GPD1, P21695); 1-acyl-sn-glycerol-3-phosphate acyltransferase alpha (AGPAT1, Q99943); Diacylglycerol O-acyltransferase 1 (DGAT1, O75907); Phosphatidate phosphatase LPIN1 (LPIN1, Q14693)

Metabolites
Anteisoheneicosanoyl-CoA; Coenzyme A; DG(a-21:0/21:0/0:0); Dihydroxyacetone phosphate; Glycerol 3-phosphate; Heneicosanoyl-CoA; Hydrogen Ion; Isotetracosanoyl-CoA; LPA(a-21:0/0:0); NAD; NADH; PA(a-21:0/21:0); Phosphate; TG(a-21:0/21:0/i-24:0); Water

Description
A triglyceride (TG, triacylglycerol, TAG, or triacylglyceride) is an ester derived from glycerol and three fatty acids. Triglycerides are the main constituents of body fat in humans and other animals, as well as vegetable fat. They are also present in the blood to enable the bidirectional transference of adipose fat and blood glucose from the liver, and are a major component of human skin oils. (Wikipedia) De novo biosynthesis of triglycerides is also known as the phosphatidic acid pathway, and it is mainly associated with the liver and adipose tissue. All membrane-localized enzymes are coloured dark green in the image. First, dihydroxyacetone phosphate (or glycerone phosphate) from glycolysis is used by the cytosolic enzyme glycerol-3-phosphate dehydrogenase [NAD(+)] to synthesize sn-glycerol 3-phosphate. Second, the mitochondrial outer membrane enzyme glycerol-3-phosphate acyltransferase esterifies an acyl-group to the sn-1 position of sn-glycerol 3-phosphate to form 1-acyl-sn-glycerol 3-phosphate (lysophosphatidic acid or LPA). The next three steps are localized to the endoplasmic reticulum membrane. The enzyme 1-acyl-sn-glycerol-3-phosphate acyltransferase converts LPA into phosphatidic acid (1,2-diacyl-sn-glycerol 3-phosphate) by esterifying an acyl-group to the sn-2 position of the glycerol backbone. Next, magnesium-dependent phosphatidate phosphatase catalyzes the conversion of phosphatidic acid into diacylglycerol. Last, the enzyme diacylglycerol O-acyltransferase synthesizes triacylglycerol from diacylglycerol and a fatty acyl-CoA.

References
PMID 18238778, PMID 21873652, PMID 16214399, PMID 8944226, PMID 24549054, PMID 7772607, PMID 14702039, PMID 17974005